Maribacter_algarum (AuReMe/HoloInteract): ethylene biosynthesis V (engineered)
Organism: Maribacter algarum (ex Zhang et al. 2020)
5 reactions and 5 genes.

reaction | equation | compartment | EC | gene rule | PMID
2PGADEHYDRAT-RXN: phosphopyruvate hydratase | 2-phospho-D-glycerate ⇌ phosphoenolpyruvate + H2O | cytosol | - | FEE95_RS01330 | -
PEPCARBOX-RXN: phosphoenolpyruvate carboxylase | phosphoenolpyruvate + hydrogencarbonate → phosphate + oxaloacetate | cytosol | - | FEE95_RS15675 | -
CITSYN-RXN: citrate synthase | acetyl-CoA + H2O + oxaloacetate → citrate + coenzyme A + H+ | cytosol | - | FEE95_RS01320 | -
3PGAREARR-RXN: 2,3-bisphosphoglycerate-independent phosphoglycerate mutase | 2-phospho-D-glycerate ⇌ 3-phospho-D-glycerate | cytosol | - | FEE95_RS16085 | -
ISOCITDEH-RXN: NADP-dependent isocitrate dehydrogenase | D-threo-isocitrate + NADP+ ⇌ 2-oxoglutarate + CO2 + NADPH | cytosol | - | FEE95_RS17195 | -

Genes: FEE95_RS01330, FEE95_RS16085, FEE95_RS01320, FEE95_RS17195, FEE95_RS15675